One subsystem of GCA_001025215.1 (dienerlab/2026_strain_course), a genome-scale metabolic model of an organism or community that the file does not name: 4 reactions and 2 genes.

1. 5-Methyltetrahydropteroyltri-L-glutamate:L-homocysteine S-methyltransferase, EC 2.1.1.14
   Homocysteine + 5-Methyltetrahydropteroyltri-L-glutamate -> L-Methionine + Tetrahydropteroyltri-L-glutamate  (cytosol)
   Genes: AP012330_1_852
   KEGG R04405; MetaNetX MNXR101555

2. ATP:L-methionine S-adenosyltransferase, EC 2.5.1.6
   H2O + ATP + L-Methionine -> PPi + Phosphate + H+ + S-Adenosyl-L-methionine  (cytosol)
   Genes: AP012330_1_587
   KEGG R00177; MetaNetX MNXR101407

3. 5-methyltetrahydropteroyltri-L-glutamate:L-selenohomocysteine Se-methyltransferase, EC 2.1.1.14
   5-Methyltetrahydropteroyltri-L-glutamate + Selenohomocysteine <-> Tetrahydropteroyltri-L-glutamate + Selenomethionine  (cytosol)
   Genes: AP012330_1_852

4. ATP:L-selenomethione S-adenosyltransferase, EC 2.5.1.6
   H2O + ATP + Selenomethionine -> PPi + Phosphate + H+ + Se-Adenosylselenomethionine  (cytosol)
   Genes: AP012330_1_587
   KEGG R04771; MetaNetX MNXR104321

Genes: AP012330_1_587, AP012330_1_852

Subsystem: S-adenosyl-L-methionine cycle II